bacIII-FNE-F8 (celawson87/reverseEcology), a genome-scale metabolic model of an organism or community that the file does not name: subsystems with one or two reactions
The model file names no subsystems; reactions are grouped by the subsystem or pathway that their identifiers have in BiGG, VMH, KEGG or MetaCyc, so a group may be only a fragment of its pathway.

Lysine degradation
- NADH + H+ + Crotonyl-CoA -> NAD + Butyryl-CoA in the cytosol. Butanoyl-CoA:(acceptor) 2,3-oxidoreductase (EC 1.3.1.44, 1.3.8.1), encoded by bacIII-FNE-F8_CDS_5726 or (bacIII-FNE-F8_CDS_8607 or bacIII-FNE-F8_CDS_5916).
- H2O + NAD + Saccharopine <-> NADH + L-Glutamate + H+ + 2-Aminoadipate 6-semialdehyde in the cytosol. N6-(L-1,3-Dicarboxypropyl)-L-lysine:NAD+ oxidoreductase (EC 1.5.1.9), encoded by bacIII-FNE-F8_CDS_5908.

Thiamine metabolism
- Pyruvate + H+ + Glyceraldehyde3-phosphate -> CO2 + 1-deoxy-D-xylulose5-phosphate in the cytosol. 1-Deoxy-D-xylulose-5-phosphate pyruvate-lyase (carboxylating) (EC 2.2.1.7), encoded by bacIII-FNE-F8_CDS_8533.
- ATP + Thiamine phosphate <-> ADP + TPP in the cytosol. ATP:thiamin-phosphate phosphotransferase (EC 2.7.4.16), encoded by bacIII-FNE-F8_CDS_6034.

Synthesis and degradation of ketone bodies
- HMG-CoA <-> Acetyl-CoA + Acetoacetate in the cytosol. (S)-3-Hydroxy-3-methylglutaryl-CoA acetoacetate-lyase (EC 4.1.3.4), encoded by bacIII-FNE-F8_CDS_9188.
- Succinyl-CoA + Acetoacetate <-> Succinate + Acetoacetyl-CoA in the cytosol. Succinyl-CoA:3-oxo-acid CoA-transferase (EC 2.8.3.5), encoded by bacIII-FNE-F8_CDS_9793 or bacIII-FNE-F8_CDS_9794.

superoxide radicals degradation
- 2 O2- -> O2 + H2O2 in the cytosol. Superoxide:superoxide oxidoreductase (EC 1.15.1.1), encoded by bacIII-FNE-F8_CDS_9349 or bacIII-FNE-F8_CDS_8761 or bacIII-FNE-F8_CDS_7548.

Aminobenzoate degradation
- H2O + 4-Nitrophenyl phosphate -> Phosphate + H+ + PNP in the cytosol. 4-Nitrophenyl phosphate phosphohydrolase (EC 3.1.3.1, 3.1.3.2, 3.1.3.41), encoded by bacIII-FNE-F8_CDS_9015.
- H2O + Benzamide -> NH3 + Benzoate in the cytosol. Acylamide aminohydrolase (EC 3.5.1.4), encoded by bacIII-FNE-F8_CDS_6319.

Selenocompound metabolism
- H2O + ATP + Selenide <-> Phosphate + AMP + 2 H+ + Selenophosphate in the cytosol. ATP:selenide, water phosphotransferase (EC 2.7.9.3), encoded by bacIII-FNE-F8_CDS_5949.

superpathway of chorismate metabolism
- H2O + GTP -> Formate + H+ + 7,8-Dihydroneopterin 3'-triphosphate in the cytosol. GTP 7,8-8,9-dihydrolase (EC 3.5.4.16), encoded by bacIII-FNE-F8_CDS_9889 or bacIII-FNE-F8_CDS_7957.

D-Alanine metabolism
- L-Alanine <-> D-Alanine in the cytosol. L-Alanine racemase (EC 5.1.1.1), encoded by bacIII-FNE-F8_CDS_5764.
- ATP + 2 D-Alanine -> ADP + Phosphate + H+ + Ala-Ala in the cytosol. D-AlanineD-Alanine ligase (ADP-forming) (EC 6.3.2.4), encoded by bacIII-FNE-F8_CDS_9125.

Tyrosine metabolism
- H2O + NAD + 5-Carboxymethyl-2-hydroxymuconic semialdehyde -> NADH + 2 H+ + 5-Carboxymethyl-2-hydroxymuconate in the cytosol. 5-carboxymethyl-2-hydroxymuconic-semialdehyde:NAD+ oxidoreductase (EC 1.1.1.312, 1.2.1.45, 1.2.1.60), encoded by bacIII-FNE-F8_CDS_5715.
- H+ + L-Tyrosine -> CO2 + Tyramine in the cytosol. L-Tyrosine carboxy-lyase (EC 4.1.1.25, 4.1.1.28), encoded by bacIII-FNE-F8_CDS_9022.

Inositol phosphate metabolism
- H2O + Inositol 4-phosphate -> Phosphate + H+ + L-Inositol in the cytosol. myo-Inositol 4-phosphate phosphahydrolase (EC 3.1.3.25), encoded by bacIII-FNE-F8_CDS_7044.
- H2O + Inositol 1-phosphate -> Phosphate + H+ + L-Inositol in the cytosol. myo-Inositol 1-phosphate phosphahydrolase (EC 3.1.3.25), encoded by bacIII-FNE-F8_CDS_7044.

beta-Alanine metabolism
- L-Aspartate + H+ -> CO2 + beta-Alanine in the cytosol. L-Aspartate 1-carboxy-lyase (EC 4.1.1.11, 4.1.1.15), encoded by bacIII-FNE-F8_CDS_6369.
- ATP + beta-Alanine + Pantoate -> PPi + AMP + PAN in the cytosol. Pantoate beta alanine ligase AMP forming (EC 6.3.2.1), encoded by bacIII-FNE-F8_CDS_6370.

TCA cycle VII (acetate-producers)
- L-Malate + Ubiquinone-8 -> Oxaloacetate + Ubiquinol-8 in the cytosol. Malate dehydrogenase (ubiquinone 8 as acceptor) (EC 1.1.5.4, 1.1.99.16), encoded by bacIII-FNE-F8_CDS_5729.

Butanoate metabolism
- ATP + CoA + H+ + Acetoacetate -> PPi + AMP + Acetoacetyl-CoA in the cytosol. Acetoacetate:CoA ligase (AMP-forming) (EC 6.2.1.16), encoded by (bacIII-FNE-F8_CDS_7968 or bacIII-FNE-F8_CDS_5689) and unknown gene.

glycerol degradation I
- Glycerol [cytosol] <-> Glycerol [extracellular]. glycerol transport in/out via diffusion reversible, encoded by bacIII-FNE-F8_CDS_9101.

catechol degradation to beta-ketoadipate
- Muconolactone <-> H+ + cis,cis-Muconate in the cytosol. 2,5-Dihydro-5-oxofuran-2-acetate lyase (decyclizing) (EC 5.5.1.1), encoded by bacIII-FNE-F8_CDS_8848.

pyruvate fermentation to hexanol (engineered)
- NADH + H+ + (2E)-Hexenoyl-CoA -> NAD + Hexanoyl-CoA in the cytosol. acyl-CoA dehydrogenase (hexanoyl-CoA) (EC 1.3.1.44), encoded by bacIII-FNE-F8_CDS_5726.

superpathway of phospholipid biosynthesis I (bacteria)
- Glycerol-3-phosphate + strcoa -> CoA + 1-octadecanoyl-sn-glycerol 3-phosphate in the cytosol. stearoyl-glycerol-3-phosphate O-acyltransferase (EC 2.3.1.15), encoded by bacIII-FNE-F8_CDS_7391.

Carbon fixation in photosynthetic organisms
- D-fructose-6-phosphate + Glyceraldehyde3-phosphate <-> D-Xylulose5-phosphate + D-Erythrose4-phosphate in the cytosol. D-Fructose 6-phosphate:D-glyceraldehyde-3-phosphate glycolaldehyde (EC 2.2.1.1), encoded by bacIII-FNE-F8_CDS_8369 or bacIII-FNE-F8_CDS_8370.
- Sedoheptulose 1,7-bisphosphate <-> Glycerone-phosphate + D-Erythrose4-phosphate in the cytosol. Sedoheptulose 1,7-bisphosphate D-glyceraldehyde-3-phosphate-lyase (EC 4.1.2.-, 4.1.2.13), encoded by bacIII-FNE-F8_CDS_8766.

Sulfur metabolism
- 3-phosphoadenylylsulfate + trdrd -> Adenosine 3-5-bisphosphate + Sulfite + trdox in the cytosol. adenosine 3',5'-bisphosphate,sulfite:oxidized-thioredoxin oxidoreductase (EC 1.8.4.8), encoded by bacIII-FNE-F8_CDS_9304 and bacIII-FNE-F8_CDS_9304.
- 3 H2O + 3 NADP + H2S <-> 3 NADPH + 4 H+ + Sulfite in the cytosol. hydrogen-sulfide:NADP+ oxidoreductase (EC 1.8.1.2, 1.8.2.2), encoded by bacIII-FNE-F8_CDS_9302 and bacIII-FNE-F8_CDS_9301.

ATP biosynthesis
- ADP [cytosol] + Phosphate [cytosol] + 4 H+ [extracellular] <-> H2O [cytosol] + ATP [cytosol] + 3 H+ [cytosol]. ATP synthase (four protons for one ATP) (EC 3.6.3.14, 7.1.2.2), encoded by unknown genes and bacIII-FNE-F8_CDS_8666 and unknown gene and bacIII-FNE-F8_CDS_6549 and bacIII-FNE-F8_CDS_8668 and bacIII-FNE-F8_CDS_8667 and unknown gene and bacIII-FNE-F8_CDS_6548.

sedoheptulose bisphosphate bypass
- ATP + Sedoheptulose7-phosphate <-> ADP + Sedoheptulose 1,7-bisphosphate in the cytosol. ATP:Sedoheptulose 7-phosphate 1-phosphotransferase (EC 2.7.1.11), encoded by bacIII-FNE-F8_CDS_9806 or bacIII-FNE-F8_CDS_8349.

long-chain fatty acid activation
- ATP + CoA + H+ + ocdca -> PPi + AMP + strcoa in the cytosol. fatty-acid--CoA ligase (octadecanoate) (EC 6.2.1.3), encoded by bacIII-FNE-F8_CDS_7968 or bacIII-FNE-F8_CDS_5689.
- ATP + CoA + H+ + Myristic acid -> PPi + AMP + Myristoyl-CoA in the cytosol. fatty-acid--CoA ligase (tetradecanoate) (EC 6.2.1.3), encoded by bacIII-FNE-F8_CDS_7968 or bacIII-FNE-F8_CDS_5689.

glycerol-3-phosphate to cytochrome bo oxidase electron transfer
- Glycerol-3-phosphate + Ubiquinone-8 -> Glycerone-phosphate + Ubiquinol-8 in the cytosol. glycerol-3-phosphate dehydrogenase (ubiquinone-8) (EC 1.1.5.3, 1.1.99.5), encoded by bacIII-FNE-F8_CDS_9103.
- Glycerol-3-phosphate + 2-Demethylmenaquinone 8 -> Glycerone-phosphate + 2-Demethylmenaquinol 8 in the cytosol. glycerol-3-phosphate dehydrogenase (demethylmenaquinone-8) (EC 1.1.5.3, 1.1.99.5), encoded by bacIII-FNE-F8_CDS_9103.

Cyanoamino acid metabolism
- L-Glutamate + L-3-Cyanoalanine <-> H2O + gamma-Glutamyl-beta-cyanoalanine in the cytosol. (5-Glutamyl)-peptide:amino-acid 5-glutamyltransferase (EC 2.3.2.2), encoded by bacIII-FNE-F8_CDS_7217 or bacIII-FNE-F8_CDS_9625.

superpathway of purine nucleotides de novo biosynthesis II
- ATP + Formate + GAR -> ADP + Phosphate + H+ + N-Formyl-GAR in the cytosol. glycinamide ribonucleotide transformylase (EC 2.1.2.-), encoded by bacIII-FNE-F8_CDS_6999.

superpathway of histidine, purine, and pyrimidine biosynthesis
- S-Dihydroorotate + Ubiquinone-8 -> Orotate + Ubiquinol-8 in the cytosol. dihydoorotic acid dehydrogenase (quinone8) (EC 1.3.3.1, 1.3.5.2), encoded by bacIII-FNE-F8_CDS_3867.

Lipid A-core biosynthesis (E. coli K-12)
- ADP-L-glycero-D-manno-heptose + heptosyl-kdo2-lipidA <-> ADP + heptosyl-heptosyl-kdo2-lipidA in the cytosol. heptosyltransferase II (LPS core synthesis) (EC 2.-.-.-), encoded by bacIII-FNE-F8_CDS_6510 or bacIII-FNE-F8_CDS_9277.

Benzoate degradation
- NADP + (S)-3-Hydroxybutyryl-CoA <-> NADPH + H+ + Acetoacetyl-CoA in the cytosol. (S)-3-Hydroxybutanoyl-CoA:NADP+ oxidoreductase (EC 1.1.1.157), encoded by bacIII-FNE-F8_CDS_5564 or bacIII-FNE-F8_CDS_8455.

Polyketide sugar unit biosynthesis
- 2-Oxoglutarate + dTDP-4-amino-4,6-dideoxy-D-glucose <-> L-Glutamate + dTDP-4-oxo-6-deoxy-D-glucose in the cytosol. dTDP-4-amino-4,6-dideoxy-D-glucose:2-oxoglutarate aminotransferase (EC 2.6.1.33), encoded by bacIII-FNE-F8_CDS_5943.

aerobic respiration I (cytochrome c)
- Succinate + Ubiquinone-8 <-> Fumarate + Ubiquinol-8 in the cytosol. succinate dehydrogenase (irreversible) (EC 1.3.5.1, 1.3.99.1), encoded by (bacIII-FNE-F8_CDS_9256 and bacIII-FNE-F8_CDS_9255) or bacIII-FNE-F8_CDS_9255.

enterobacterial common antigen biosynthesis
- UDP-N-acetylglucosamine + Undecaprenylphosphate <-> UMP + Undecaprenyl diphospho N-acetyl-glucosamine in the cytosol. UDP-N-acetylglucosamine:undecaprenylphosphate N-acetylglucosamine -1-phosphate transferase (EC 2.7.8.33), encoded by bacIII-FNE-F8_CDS_5562 or bacIII-FNE-F8_CDS_7943.

rubber biosynthesis
- Isopentenyldiphosphate + Farnesyldiphosphate -> PPi + trans,trans,cis-Geranylgeranyl diphosphate in the cytosol. Farnesyl diphosphate:Isopentenyl diphosphate farnesyl transferase (EC 2.5.1.-), encoded by bacIII-FNE-F8_CDS_685.

Carbon fixation pathways in prokaryotes
- Fumarate + FADH2 -> FAD + Succinate in the cytosol. Succinate:(acceptor) oxidoreductase (EC 1.3.99.1), encoded by bacIII-FNE-F8_CDS_9256 and unknown gene and bacIII-FNE-F8_CDS_9255.

(aminomethyl)phosphonate degradation
- H2O + PPi -> 2 Phosphate + 2 H+ in the cytosol. Pyrophosphate phosphohydrolase (EC 3.6.1.1), encoded by bacIII-FNE-F8_CDS_9276.

Styrene degradation
- H2O + Acrylamide -> NH3 + Acrylate in the cytosol. AMID5 (EC 3.5.1.4), encoded by bacIII-FNE-F8_CDS_6319.